Biosynthesis of secondary metabolites - Streptococcus salivarius CCHSS3 (part 2 of 2)
KEGG pathway ssr01110
Organism: Streptococcus salivarius CCHSS3 (Prokaryotes > Bacteria > Bacilli > Streptococcus)
The steps and any description are KEGG's general ones. This genome's genes are matched to them by orthology.

[Further reactions]
- Phosphoenolpyruvate + Glycerone <=> Pyruvate + Glycerone phosphate (R01012, EC 2.7.1.121). Catalysed by phosphoenolpyruvate---glycerone phosphotransferase subunit DhaK: dhaK (SALIVB_0699).
- Pyruvate <=> Phosphoenolpyruvate. ATP + Pyruvate <=> ADP + Phosphoenolpyruvate (R00200, EC 2.7.1.40). Catalysed by pyruvate kinase: pyk (SALIVB_1191).
- Pyruvate <=> Acetyl-CoA. Pyruvate + CoA + NAD+ <=> Acetyl-CoA + CO2 + NADH + H+ (R00209, EC 1.2.1.104). Catalysed by pyruvate dehydrogenase E1 component subunit alpha: pdhA (SALIVB_1064); pyruvate dehydrogenase E1 component subunit beta: pdb1 (SALIVB_1063); dihydrolipoyl dehydrogenase: adhD; pyruvate dehydrogenase E2 component (dihydrolipoyllysine-residue acetyltransferase): acoC (SALIVB_1062).
- L-Tyrosine <=> 3-(4-Hydroxyphenyl)pyruvate. L-Tyrosine + 2-Oxoglutarate <=> 3-(4-Hydroxyphenyl)pyruvate + L-Glutamate (R00734, EC 2.6.1.9). Catalysed by histidinol-phosphate aminotransferase: hisC.
- Dimethylallyl diphosphate <=> tRNA containing 6-isopentenyladenosine. Dimethylallyl diphosphate + tRNA adenine <=> Diphosphate + tRNA containing 6-isopentenyladenosine (R01122, EC 2.5.1.75). Catalysed by tRNA dimethylallyltransferase: miaA (SALIVB_1167).
- Menaquinone <=> Menaquinol. Menaquinone + H+ + NADH <=> Menaquinol + NAD+ (R02964, EC 1.6.5.2). Catalysed by NAD(P)H dehydrogenase (quinone): SALIVB_0525, NQO2 (SALIVB_1940); NAD(P)H dehydrogenase (quinone): ytfG (SALIVB_0958).
- Isochorismate <=> Salicylate. Isochorismate <=> Salicylate + Pyruvate (R06602, EC 4.2.99.21). Catalysed by isochorismate pyruvate lyase: SALIVB_1693.
- Phylloquinol <=> Phylloquinone. Phylloquinone + NADH + H+ <=> Phylloquinol + NAD+ (R03816, EC 1.6.5.2). Catalysed by NAD(P)H dehydrogenase (quinone): SALIVB_0525, NQO2; NAD(P)H dehydrogenase (quinone): ytfG.
- (S)-2-Acetolactate <=> (R)-Acetoin. (S)-2-Acetolactate <=> (R)-Acetoin + CO2 (R02948, EC 4.1.1.5). Catalysed by acetolactate decarboxylase: aldB (SALIVB_0953).
- L-Valine <=> 3-Methyl-2-oxobutanoic acid. L-Valine + Pyruvate <=> 3-Methyl-2-oxobutanoic acid + L-Alanine (R01215, EC 2.6.1.66). Catalysed by alanine-synthesizing transaminase: yfbQ (SALIVB_1752).
- 2-Oxoglutarate <=> Succinyl-CoA. 2-Oxoglutarate + CoA + NAD+ <=> Succinyl-CoA + CO2 + NADH + H+ (R08549, EC 1.2.1.105). Catalysed by dihydrolipoyl dehydrogenase: adhD.
- L-Glutamate <=> L-Glutamyl 5-phosphate. ATP + L-Glutamate <=> ADP + L-Glutamyl 5-phosphate (R00239, EC 2.7.2.11). Catalysed by glutamate 5-kinase: proB (SALIVB_1819).
- L-Glutamate <=> N-Acetyl-L-glutamate. Acetyl-CoA + L-Glutamate <=> CoA + N-Acetyl-L-glutamate (R00259, EC 2.3.1.1). Catalysed by glutamate N-acetyltransferase / amino-acid N-acetyltransferase: argJ (SALIVB_0487).
- N-Acetyl-L-glutamate <=> N-Acetyl-L-glutamate 5-phosphate. ATP + N-Acetyl-L-glutamate <=> ADP + N-Acetyl-L-glutamate 5-phosphate (R02649, EC 2.7.2.8). Catalysed by acetylglutamate kinase: argB (SALIVB_0488).
- 3-Phospho-D-glycerate <=> 3-Phospho-D-glyceroyl phosphate. ATP + 3-Phospho-D-glycerate <=> ADP + 3-Phospho-D-glyceroyl phosphate (R01512, EC 2.7.2.3). Catalysed by phosphoglycerate kinase: SALIVB_1914.
- 3-Phospho-D-glycerate <=> 3-Phosphonooxypyruvate. 3-Phospho-D-glycerate + NAD+ <=> 3-Phosphonooxypyruvate + NADH + H+ (R01513, EC 1.1.1.95). Catalysed by D-3-phosphoglycerate dehydrogenase / 2-oxoglutarate reductase: serA (SALIVB_1617).
- L-Serine <=> Pyruvate. L-Serine <=> Pyruvate + Ammonia (R00220, EC 4.3.1.17, 4.3.1.19). Catalysed by L-serine dehydratase: sdaAA (SALIVB_0796), sdaAB (SALIVB_0797); threonine dehydratase: ilvA (SALIVB_0183).
- L-Serine <=> O-Phospho-L-serine. O-Phospho-L-serine + H2O <=> L-Serine + Orthophosphate (R00582, EC 3.1.3.3). Catalysed by phosphoserine phosphatase: serB (SALIVB_0506).
- O-Phospho-L-serine <=> 3-Phosphonooxypyruvate. O-Phospho-L-serine + 2-Oxoglutarate <=> 3-Phosphonooxypyruvate + L-Glutamate (R04173, EC 2.6.1.52). Catalysed by phosphoserine aminotransferase: serC (SALIVB_1619).
- L-Cystathionine <=> L-Homocysteine. L-Cystathionine + H2O <=> L-Homocysteine + Ammonia + Pyruvate (R01286, EC 4.4.1.13). Catalysed by cysteine-S-conjugate beta-lyase: patB (SALIVB_0350).
- 2-(2'-Methylthio)ethylmalic acid <=> 3-(2'-Methylthio)ethylmalic acid (R08620, EC 4.2.1.170). Catalysed by 3-isopropylmalate/(R)-2-methylmalate dehydratase large subunit: leuC.
- 2-Oxo-5-methylthiopentanoic acid <=> Homomethionine. 2-Oxo-5-methylthiopentanoic acid + L-Amino acid <=> Homomethionine + 2-Oxo acid (R08622, EC 2.6.1.-). Catalysed by branched-chain amino acid aminotransferase: ilvE.
- L-Homocysteine <=> L-Methionine. 5-Methyltetrahydropteroyltri-L-glutamate + L-Homocysteine <=> Tetrahydropteroyltri-L-glutamate + L-Methionine (R04405, EC 2.1.1.14). Catalysed by 5-methyltetrahydropteroyltriglutamate--homocysteine methyltransferase: metE (SALIVB_0852).
- L-Homocysteine <=> L-Methionine. S-Methyl-L-methionine + L-Homocysteine <=> 2 L-Methionine (R11063, EC 2.1.1.10). Catalysed by homocysteine S-methyltransferase: hMT-1 (SALIVB_1503).
- D-Glycerate <=> 2-Phospho-D-glycerate. D-Glycerate + ATP <=> 2-Phospho-D-glycerate + ADP (R08572, EC 2.7.1.165). Catalysed by glycerate 2-kinase: glxK (SALIVB_1440).
- 2-Phospho-D-glycerate <=> Phosphoenolpyruvate. 2-Phospho-D-glycerate <=> Phosphoenolpyruvate + H2O (R00658, EC 4.2.1.11). Catalysed by enolase 1/2/3: eno (SALIVB_1438).
- 2-Phospho-D-glycerate <=> 3-Phospho-D-glycerate (R01518, EC 5.4.2.11). Catalysed by 2,3-bisphosphoglycerate-dependent phosphoglycerate mutase: SALIVB_1199.
- Ammonia <=> L-Glutamine. L-Glutamine + H2O <=> L-Glutamate + Ammonia (R00256, EC 6.3.5.5). Catalysed by carbamoyl-phosphate synthase large subunit: carB; carbamoyl-phosphate synthase small subunit: carA.
- L-Proline <=> (S)-1-Pyrroline-5-carboxylate. L-Proline + NAD+ <=> (S)-1-Pyrroline-5-carboxylate + NADH + H+ (R01248, EC 1.5.1.2). Catalysed by pyrroline-5-carboxylate reductase: proC (SALIVB_1989).
- L-Proline <=> (S)-1-Pyrroline-5-carboxylate. L-Proline + NADP+ <=> (S)-1-Pyrroline-5-carboxylate + NADPH + H+ (R01251, EC 1.5.1.2). Catalysed by pyrroline-5-carboxylate reductase: proC.
- Phosphatidate <=> CDP-diacylglycerol. CTP + Phosphatidate <=> Diphosphate + CDP-diacylglycerol (R01799, EC 2.7.7.41). Catalysed by phosphatidate cytidylyltransferase: cdsA (SALIVB_0216).
- Phosphatidate <=> 1-Acyl-sn-glycerol 3-phosphate. Phosphatidate + CoA <=> 1-Acyl-sn-glycerol 3-phosphate + Acyl-CoA (R02241, EC 2.3.1.51). Catalysed by 1-acyl-sn-glycerol-3-phosphate acyltransferase: SALIVB_1662.
- 1,2-Diacyl-sn-glycerol <=> Phosphatidate. ATP + 1,2-Diacyl-sn-glycerol <=> ADP + Phosphatidate (R02240, EC 2.7.1.107). Catalysed by diacylglycerol kinase (ATP): SALIVB_1652.
- ADP <=> ATP. ATP + NDP <=> ADP + Nucleoside triphosphate (R00331, EC 2.7.4.6). Catalysed by nucleoside-diphosphate kinase: ndk (SALIVB_0937).
- L-Glutamate 5-semialdehyde <=> L-Glutamyl 5-phosphate. L-Glutamate 5-semialdehyde + Orthophosphate + NADP+ <=> L-Glutamyl 5-phosphate + NADPH + H+ (R03313, EC 1.2.1.41). Catalysed by glutamate-5-semialdehyde dehydrogenase: proA (SALIVB_1818).
- N-Acetyl-L-glutamate 5-semialdehyde <=> N-Acetyl-L-glutamate 5-phosphate. N-Acetyl-L-glutamate 5-semialdehyde + Orthophosphate + NADP+ <=> N-Acetyl-L-glutamate 5-phosphate + NADPH + H+ (R03443, EC 1.2.1.38). Catalysed by N-acetyl-gamma-glutamyl-phosphate reductase: argC (SALIVB_0486).
- sn-Glycerol 3-phosphate <=> Glycerone phosphate. sn-Glycerol 3-phosphate + NAD+ <=> Glycerone phosphate + NADH + H+ (R00842, EC 1.1.1.94). Catalysed by glycerol-3-phosphate dehydrogenase (NAD(P)+): gpsA (SALIVB_1969).
- sn-Glycerol 3-phosphate <=> Glycerone phosphate. sn-Glycerol 3-phosphate + NADP+ <=> Glycerone phosphate + NADPH + H+ (R00844, EC 1.1.1.94). Catalysed by glycerol-3-phosphate dehydrogenase (NAD(P)+): gpsA.
- sn-Glycerol 3-phosphate <=> 1-Acyl-sn-glycerol 3-phosphate. Acyl phosphate + sn-Glycerol 3-phosphate <=> 1-Acyl-sn-glycerol 3-phosphate + Orthophosphate (R12241, EC 2.3.1.275). Catalysed by acyl phosphate:glycerol-3-phosphate acyltransferase: SALIVB_1500.
- D-Ribulose 5-phosphate <=> D-Xylulose 5-phosphate (R01529, EC 5.1.3.1). Catalysed by ribulose-phosphate 3-epimerase: cbbE (SALIVB_1925).
- D-Fructose 6-phosphate <=> D-Fructose 1,6-bisphosphate. ATP + D-Fructose 6-phosphate <=> ADP + D-Fructose 1,6-bisphosphate (R00756, EC 2.7.1.11). Catalysed by 6-phosphofructokinase 1: pfkA (SALIVB_1192).
- D-Fructose 1,6-bisphosphate <=> Glycerone phosphate + D-Glyceraldehyde 3-phosphate (R01068, EC 4.1.2.13). Catalysed by fructose-bisphosphate aldolase, class II: fba (SALIVB_2030).
- D-Glyceraldehyde 3-phosphate <=> Glycerone phosphate (R01015, EC 5.3.1.1). Catalysed by triosephosphate isomerase (TIM): SALIVB_1601.
- D-Glyceraldehyde 3-phosphate <=> 3-Phospho-D-glyceroyl phosphate. D-Glyceraldehyde 3-phosphate + Orthophosphate + NAD+ <=> 3-Phospho-D-glyceroyl phosphate + NADH + H+ (R01061, EC 1.2.1.12). Catalysed by glyceraldehyde 3-phosphate dehydrogenase (phosphorylating): gap (SALIVB_1917).
- D-Glyceraldehyde 3-phosphate + D-Fructose 6-phosphate <=> D-Erythrose 4-phosphate + D-Xylulose 5-phosphate. D-Fructose 6-phosphate + D-Glyceraldehyde 3-phosphate <=> D-Erythrose 4-phosphate + D-Xylulose 5-phosphate (R01067, EC 2.2.1.1). Catalysed by transketolase: tkt (SALIVB_1600).
- D-Glyceraldehyde 3-phosphate + Sedoheptulose 7-phosphate <=> D-Xylulose 5-phosphate + D-Ribose 5-phosphate. Sedoheptulose 7-phosphate + D-Glyceraldehyde 3-phosphate <=> D-Ribose 5-phosphate + D-Xylulose 5-phosphate (R01641, EC 2.2.1.1). Catalysed by transketolase: tkt.
- D-Ribose 5-phosphate <=> 5-Phospho-alpha-D-ribose 1-diphosphate. ATP + D-Ribose 5-phosphate <=> AMP + 5-Phospho-alpha-D-ribose 1-diphosphate (R01049, EC 2.7.6.1). Catalysed by ribose-phosphate pyrophosphokinase: prsA1 (SALIVB_0037), prsA2 (SALIVB_0560).
- D-Ribose 5-phosphate <=> D-Ribulose 5-phosphate (R01056, EC 5.3.1.6). Catalysed by ribose 5-phosphate isomerase A: rpiA (SALIVB_0939).
- 2-Oxoadipate <=> Glutaryl-CoA. 2-Oxoadipate + CoA + NAD+ <=> Glutaryl-CoA + CO2 + NADH + H+ (R01933, EC 1.2.1.-). Catalysed by dihydrolipoyl dehydrogenase: adhD.
- Indole <=> L-Tryptophan. L-Serine + Indole <=> L-Tryptophan + H2O (R00674, EC 4.2.1.20). Catalysed by tryptophan synthase alpha chain: trpA; tryptophan synthase beta chain: trpB.
- Prephenate <=> 3-(4-Hydroxyphenyl)pyruvate. Prephenate + NAD+ <=> 3-(4-Hydroxyphenyl)pyruvate + CO2 + NADH + H+ (R01728, EC 1.3.1.12). Catalysed by prephenate dehydrogenase: tyrA (SALIVB_1426).
- Isocitrate <=> Oxalosuccinate. Isocitrate + NADP+ <=> Oxalosuccinate + NADPH + H+ (R01899, EC 1.1.1.42). Catalysed by isocitrate dehydrogenase: icd (SALIVB_1286).
- Oxalosuccinate <=> 2-Oxoglutarate. Oxalosuccinate <=> 2-Oxoglutarate + CO2 (R00268, EC 1.1.1.42). Catalysed by isocitrate dehydrogenase: icd.
- D-Glucose 1-phosphate <=> alpha-D-Glucose 6-phosphate (R00959, EC 5.4.2.2). Catalysed by phosphoglucomutase: pgm2 (SALIVB_0854).
- alpha-D-Glucose 6-phosphate <=> beta-D-Glucose 6-phosphate (R02739, EC 5.3.1.9). Catalysed by glucose-6-phosphate isomerase: pgi (SALIVB_0210).
- alpha-D-Glucose 6-phosphate <=> beta-D-Fructose 6-phosphate (R02740, EC 5.3.1.9). Catalysed by glucose-6-phosphate isomerase: pgi.
- alpha-D-Glucose 6-phosphate <=> D-Fructose 6-phosphate (R13199, EC 5.3.1.9). Catalysed by glucose-6-phosphate isomerase: pgi.
- D-Glucose 1-phosphate <=> D-Glucose 6-phosphate (R08639, EC 5.4.2.2). Catalysed by phosphoglucomutase: pgm2.
- D-Glucose 6-phosphate <=> D-Glucose. ATP + D-Glucose <=> ADP + D-Glucose 6-phosphate (R00299, EC 2.7.1.2). Catalysed by glucokinase: glcK (SALIVB_1305).
- D-Glucose 6-phosphate <=> D-Fructose 6-phosphate (R00771, EC 5.3.1.9). Catalysed by glucose-6-phosphate isomerase: pgi.
- 1D-myo-Inositol 3-phosphate <=> myo-Inositol. 1D-myo-Inositol 3-phosphate + H2O <=> myo-Inositol + Orthophosphate (R01187, EC 3.1.3.25). Catalysed by myo-inositol-1(or 4)-monophosphatase: suhB (SALIVB_1033).
- Starch <=> D-Glucose 1-phosphate. Starch + Orthophosphate <=> Amylose + D-Glucose 1-phosphate (R02111, EC 2.4.1.1). Catalysed by glycogen phosphorylase: glgP (SALIVB_0600), SALIVB_1045; 4-alpha-glucanotransferase: malQ (SALIVB_1046); pullulanase: pulA-1 (SALIVB_0595).
- Starch <=> Maltose + Dextrin. Starch <=> Dextrin + Maltose (R02112, EC 3.2.1.1). Catalysed by alpha-amylase: amyS (SALIVB_1632).
- Maltodextrin <=> Maltose. Maltodextrin + H2O <=> Maltose (R11262, EC 3.2.1.1). Catalysed by alpha-amylase: amyS.
- L-Homoserine <=> O-Succinyl-L-homoserine. Succinyl-CoA + L-Homoserine <=> CoA + O-Succinyl-L-homoserine (R01777, EC 2.3.1.46). Catalysed by homoserine O-succinyltransferase/O-acetyltransferase: metA (SALIVB_1215).
- O-Succinyl-L-homoserine <=> Succinate + L-Cystathionine. O-Succinyl-L-homoserine + L-Cysteine <=> L-Cystathionine + Succinate (R03260, EC 2.5.1.48). Catalysed by cystathionine gamma-synthase: metB (SALIVB_0349).
- L-Threonine <=> 2-Oxobutanoate. L-Threonine <=> 2-Oxobutanoate + Ammonia (R00996, EC 4.3.1.19). Catalysed by threonine dehydratase: ilvA.
- Fe-coproporphyrin III <=> Coproporphyrin III. Fe-coproporphyrin III + 2 H+ <=> Coproporphyrin III + Fe2+ (R11329, EC 4.99.1.9). Catalysed by protoporphyrin/coproporphyrin ferrochelatase: hemH.
- Aminofructose 6-phosphate <=> Iminoerythrose 4-phosphate. Aminofructose 6-phosphate + D-Ribose 5-phosphate <=> Iminoerythrose 4-phosphate + Sedoheptulose 7-phosphate (R06590, EC 2.2.1.1). Catalysed by transketolase: tkt.
- AMP <=> ADP. ATP + AMP <=> 2 ADP (R00127, EC 2.7.4.3). Catalysed by adenylate kinase: adk (SALIVB_2040).
- IMP <=> 1-(5'-Phosphoribosyl)-5-formamido-4-imidazolecarboxamide. IMP + H2O <=> 1-(5'-Phosphoribosyl)-5-formamido-4-imidazolecarboxamide (R01127, EC 3.5.4.10). Catalysed by phosphoribosylaminoimidazolecarboxamide formyltransferase / IMP cyclohydrolase: purH (SALIVB_0049).
- IMP <=> Xanthosine 5'-phosphate. IMP + NAD+ + H2O <=> Xanthosine 5'-phosphate + NADH + H+ (R01130, EC 1.1.1.205). Catalysed by IMP dehydrogenase: SALIVB_2144.
- Xanthosine 5'-phosphate <=> Xanthine. Xanthosine 5'-phosphate + Diphosphate <=> Xanthine + 5-Phospho-alpha-D-ribose 1-diphosphate (R02142, EC 2.4.2.22, 2.4.2.8). Catalysed by hypoxanthine phosphoribosyltransferase: hpt (SALIVB_0012); xanthine phosphoribosyltransferase: xpt (SALIVB_0766).
- Xanthosine 5'-phosphate <=> Xanthosine. Xanthosine 5'-phosphate + H2O <=> Xanthosine + Orthophosphate (R02719, EC 3.1.3.5). Catalysed by 2',3'-cyclic-nucleotide 2'-phosphodiesterase / 3'-nucleotidase / 5'-nucleotidase: SALIVB_1016.
- Xanthosine <=> Xanthine. Xanthosine + Orthophosphate <=> Xanthine + alpha-D-Ribose 1-phosphate (R02297, EC 2.4.2.1). Catalysed by purine-nucleoside phosphorylase: punA (SALIVB_0942); purine-nucleoside phosphorylase: deoD (SALIVB_0945).
- L-Asparagine <=> L-Aspartate. ATP + L-Aspartate + Ammonia <=> AMP + Diphosphate + L-Asparagine (R00483, EC 6.3.1.1). Catalysed by aspartate--ammonia ligase: asnA (SALIVB_0381).
- L-Asparagine <=> L-Aspartate. L-Asparagine + H2O <=> L-Aspartate + Ammonia (R00485, EC 3.5.1.1). Catalysed by L-asparaginase: ansA (SALIVB_1843).
- (S)-Lactate <=> Pyruvate. (S)-Lactate + NAD+ <=> Pyruvate + NADH + H+ (R00703, EC 1.1.1.27). Catalysed by L-lactate dehydrogenase: ldh (SALIVB_0824), ldh1 (SALIVB_1424).
- Ethanol <=> Acetaldehyde. Ethanol + NAD+ <=> Acetaldehyde + NADH + H+ (R00754, EC 1.1.1.1). Catalysed by acetaldehyde dehydrogenase / alcohol dehydrogenase: adH2 (SALIVB_2019).
- 5-Phosphoribosylamine <=> 5-Phospho-alpha-D-ribose 1-diphosphate. 5-Phosphoribosylamine + Diphosphate + L-Glutamate <=> L-Glutamine + 5-Phospho-alpha-D-ribose 1-diphosphate + H2O (R01072, EC 2.4.2.14). Catalysed by amidophosphoribosyltransferase: purF (SALIVB_0044).
- L-Leucine <=> 4-Methyl-2-oxopentanoate. L-Leucine + 2-Oxoglutarate <=> 4-Methyl-2-oxopentanoate + L-Glutamate (R01090, EC 2.6.1.42). Catalysed by branched-chain amino acid aminotransferase: ilvE.
- alpha-D-Glucose <=> beta-D-Glucose (R01602, EC 5.1.3.3). Catalysed by aldose 1-epimerase: galM (SALIVB_0719).
- beta-D-Glucose <=> beta-D-Glucose 6-phosphate. ATP + beta-D-Glucose <=> ADP + beta-D-Glucose 6-phosphate (R01600, EC 2.7.1.2). Catalysed by glucokinase: glcK.
- Apo-[acyl-carrier protein] <=> Acyl-carrier protein. CoA + Apo-[acyl-carrier protein] <=> Adenosine 3',5'-bisphosphate + Acyl-carrier protein (R01625, EC 2.7.8.7). Catalysed by holo-[acyl-carrier protein] synthase: acpS (SALIVB_1852).
- alpha-D-Glucose <=> alpha-D-Glucose 6-phosphate. ATP + alpha-D-Glucose <=> ADP + alpha-D-Glucose 6-phosphate (R01786, EC 2.7.1.2). Catalysed by glucokinase: glcK.
- N-Acetylornithine <=> N-Acetyl-L-glutamate 5-semialdehyde. N-Acetylornithine + 2-Oxoglutarate <=> N-Acetyl-L-glutamate 5-semialdehyde + L-Glutamate (R02283, EC 2.6.1.11). Catalysed by acetylornithine/N-succinyldiaminopimelate aminotransferase: argD (SALIVB_0489).
- N6-Acetyl-LL-2,6-diaminoheptanedioate <=> LL-2,6-Diaminoheptanedioate. N6-Acetyl-LL-2,6-diaminoheptanedioate + H2O <=> Acetate + LL-2,6-Diaminoheptanedioate (R02733, EC 3.5.1.47). Catalysed by N-acetyldiaminopimelate deacetylase: SALIVB_1973.
- 5-Phosphoribosylamine <=> 5'-Phosphoribosylglycinamide. ATP + 5-Phosphoribosylamine + Glycine <=> ADP + Orthophosphate + 5'-Phosphoribosylglycinamide (R04144, EC 6.3.4.13). Catalysed by phosphoribosylamine---glycine ligase: purD (SALIVB_0055).
- 5'-Phosphoribosylglycinamide <=> 5'-Phosphoribosyl-N-formylglycinamide. 10-Formyltetrahydrofolate + 5'-Phosphoribosylglycinamide <=> Tetrahydrofolate + 5'-Phosphoribosyl-N-formylglycinamide (R04325, EC 2.1.2.2). Catalysed by phosphoribosylglycinamide formyltransferase 1: purN (SALIVB_0047).
- 5'-Phosphoribosyl-N-formylglycinamide <=> 2-(Formamido)-N1-(5'-phosphoribosyl)acetamidine. ATP + 5'-Phosphoribosyl-N-formylglycinamide + L-Glutamine + H2O <=> ADP + Orthophosphate + 2-(Formamido)-N1-(5'-phosphoribosyl)acetamidine + L-Glutamate (R04463, EC 6.3.5.3). Catalysed by phosphoribosylformylglycinamidine synthase: purL (SALIVB_0043).
- 2-(Formamido)-N1-(5'-phosphoribosyl)acetamidine <=> Aminoimidazole ribotide. ATP + 2-(Formamido)-N1-(5'-phosphoribosyl)acetamidine <=> ADP + Orthophosphate + Aminoimidazole ribotide (R04208, EC 6.3.3.1). Catalysed by phosphoribosylformylglycinamidine cyclo-ligase: purM (SALIVB_0046).
- Aminoimidazole ribotide <=> 5-Carboxyamino-1-(5-phospho-D-ribosyl)imidazole. ATP + Aminoimidazole ribotide + HCO3- <=> ADP + Orthophosphate + 5-Carboxyamino-1-(5-phospho-D-ribosyl)imidazole (R07404, EC 6.3.4.18). Catalysed by 5-(carboxyamino)imidazole ribonucleotide synthase: purK (SALIVB_0057).
- 5-Carboxyamino-1-(5-phospho-D-ribosyl)imidazole <=> 1-(5-Phospho-D-ribosyl)-5-amino-4-imidazolecarboxylate (R07405, EC 5.4.99.18). Catalysed by 5-(carboxyamino)imidazole ribonucleotide mutase: purE (SALIVB_0056).
- 1-(5-Phospho-D-ribosyl)-5-amino-4-imidazolecarboxylate <=> 1-(5'-Phosphoribosyl)-5-amino-4-(N-succinocarboxamide)-imidazole. ATP + 1-(5-Phospho-D-ribosyl)-5-amino-4-imidazolecarboxylate + L-Aspartate <=> ADP + Orthophosphate + 1-(5'-Phosphoribosyl)-5-amino-4-(N-succinocarboxamide)-imidazole (R04591, EC 6.3.2.6). Catalysed by phosphoribosylaminoimidazole-succinocarboxamide synthase: purC (SALIVB_0042).
- 1-(5'-Phosphoribosyl)-5-amino-4-(N-succinocarboxamide)-imidazole <=> 1-(5'-Phosphoribosyl)-5-amino-4-imidazolecarboxamide. 1-(5'-Phosphoribosyl)-5-amino-4-(N-succinocarboxamide)-imidazole <=> Fumarate + 1-(5'-Phosphoribosyl)-5-amino-4-imidazolecarboxamide (R04559, EC 4.3.2.2). Catalysed by adenylosuccinate lyase: purB (SALIVB_0062).
- 1-(5'-Phosphoribosyl)-5-amino-4-imidazolecarboxamide <=> 1-(5'-Phosphoribosyl)-5-formamido-4-imidazolecarboxamide. 10-Formyltetrahydrofolate + 1-(5'-Phosphoribosyl)-5-amino-4-imidazolecarboxamide <=> Tetrahydrofolate + 1-(5'-Phosphoribosyl)-5-formamido-4-imidazolecarboxamide (R04560, EC 2.1.2.3). Catalysed by phosphoribosylaminoimidazolecarboxamide formyltransferase / IMP cyclohydrolase: purH.
- N6-Acetyl-LL-2,6-diaminoheptanedioate <=> N-Acetyl-L-2-amino-6-oxopimelate. N6-Acetyl-LL-2,6-diaminoheptanedioate + 2-Oxoglutarate <=> N-Acetyl-L-2-amino-6-oxopimelate + L-Glutamate (R04467, EC 2.6.1.-). Catalysed by aminotransferase: araT (SALIVB_0038).
- Links Sinigrin and Sinigrin-6-phosphate. Sinigrin + Protein N(pi)-phospho-L-histidine <=> Sinigrin-6-phosphate + Protein histidine (R13791, EC 2.7.1.-). Catalysed by beta-glucoside PTS system EIICBA component: bglP (SALIVB_1578).
- UDP-glucose <=> D-Glucose 1-phosphate. UTP + D-Glucose 1-phosphate <=> Diphosphate + UDP-glucose (R00289, EC 2.7.7.9). Catalysed by UTP--glucose-1-phosphate uridylyltransferase: cap4C (SALIVB_1970).
- D-Fructose <=> D-Fructose 6-phosphate. ATP + D-Fructose <=> ADP + D-Fructose 6-phosphate (R00760, EC 2.7.1.4). Catalysed by fructokinase: scrK (SALIVB_1858).
- Sucrose <=> D-Fructose. Sucrose + H2O <=> D-Fructose + D-Glucose (R00801, EC 3.2.1.26). Catalysed by beta-fructofuranosidase: scrB (SALIVB_1860).
- Enzyme N6-(dihydrolipoyl)lysine + NAD+ <=> Enzyme N6-(lipoyl)lysine + NADH + H+ (R07618, EC 1.8.1.4). Catalysed by dihydrolipoyl dehydrogenase: adhD.
- Sinigrin-6-phosphate + H2O <=> Allyl isothiocyanate + Sulfate + D-Glucose 6-phosphate (R13792, EC 3.2.1.86). Catalysed by 6-phospho-beta-glucosidase: abgA (SALIVB_1091), bglA (SALIVB_1741), ascB (SALIVB_1747).

[Other genes on the map]
- plsX (SALIVB_0040): fatty acid/phospholipid synthesis protein plsX [K03621; EC 2.3.1.274]

[Modules complete in this genome]
- Valine/isoleucine biosynthesis, pyruvate => valine / 2-oxobutanoate => isoleucine (M00019)
- Cysteine biosynthesis, serine => cysteine (M00021)
- Tryptophan biosynthesis, chorismate => tryptophan (M00023)
- C10-C20 isoprenoid biosynthesis, bacteria (M00364)
- Histidine biosynthesis, PRPP => histidine (M00026)
- Threonine biosynthesis, aspartate => homoserine => threonine (M00018)
- Leucine biosynthesis, 2-oxoisovalerate => 2-oxoisocaproate (M00432)
- dTDP-L-Rha biosynthesis, Glc-1P => dTDP-L-Rha (M00793)

[Related pathways]
- Glycolysis / Gluconeogenesis; Citrate cycle (TCA cycle); Pentose phosphate pathway; Ubiquinone and other terpenoid-quinone biosynthesis; Arginine biosynthesis; Purine metabolism; Alanine, aspartate and glutamate metabolism; Glycine, serine and threonine metabolism; Monobactam biosynthesis; Cysteine and methionine metabolism; Valine, leucine and isoleucine degradation; Valine, leucine and isoleucine biosynthesis; Lysine biosynthesis; Carbapenem biosynthesis; Histidine metabolism; Tryptophan metabolism; Phenylalanine, tyrosine and tryptophan biosynthesis; Novobiocin biosynthesis; Cyanoamino acid metabolism; Starch and sucrose metabolism; Streptomycin biosynthesis; Polyketide sugar unit biosynthesis; Acarbose and validamycin biosynthesis; Glycerophospholipid metabolism; Glyoxylate and dicarboxylate metabolism; Butanoate metabolism; Riboflavin metabolism; Pantothenate and CoA biosynthesis; Porphyrin metabolism; Terpenoid backbone biosynthesis
